2-Oxocarboxylic acid metabolism - Treponema pallidum subsp. pertenue Gauthier
KEGG pathway tpg01210
Organism: Treponema pallidum subsp. pertenue Gauthier (Prokaryotes > Bacteria > Spirochaetota > Treponema)
The steps and any description are KEGG's general ones. This genome's genes are matched to them by orthology.
Class: Pathway map

[Reactions]
Links 2-Oxoglutarate + L-Phenylalanine and L-Glutamate + Phenylpyruvate. L-Phenylalanine + 2-Oxoglutarate <=> Phenylpyruvate + L-Glutamate (R00694, EC 2.6.1.1). Catalysed by aspartate aminotransferase: TPEGAU_0223.
Links 2-Oxoglutarate + L-Tyrosine and L-Glutamate + 3-(4-Hydroxyphenyl)pyruvate. L-Tyrosine + 2-Oxoglutarate <=> 3-(4-Hydroxyphenyl)pyruvate + L-Glutamate (R00734, EC 2.6.1.1). Catalysed by aspartate aminotransferase: TPEGAU_0223.
Pyruvate => Acetyl-CoA. 2 Reduced ferredoxin + Acetyl-CoA + CO2 + 2 H+ <=> 2 Oxidized ferredoxin + Pyruvate + CoA (R01196, EC 1.2.7.1). Catalysed by pyruvate-ferredoxin/flavodoxin oxidoreductase: TPEGAU_0939.
Pyruvate => Acetyl-CoA. Pyruvate + CoA + Oxidized flavodoxin <=> Acetyl-CoA + CO2 + Reduced flavodoxin (R10866, EC 1.2.8.1). Catalysed by pyruvate-ferredoxin/flavodoxin oxidoreductase: TPEGAU_0939.
Oxaloacetate <=> L-Aspartate. L-Aspartate + 2-Oxoglutarate <=> Oxaloacetate + L-Glutamate (R00355, EC 2.6.1.1). Catalysed by aspartate aminotransferase: TPEGAU_0223.

[Modules complete in this genome]
Pyruvate oxidation, pyruvate => acetyl-CoA (M00307)
